Degradation of flavonoids - Mycobacterium tuberculosis CTRI-2
KEGG pathway mto00946
Organism: Mycobacterium tuberculosis CTRI-2 (Prokaryotes > Bacteria > Actinomycetota > Mycobacterium)
Genes are placed on KEGG's reference pathway by orthology. The organism may not use every step.
Class: Metabolism > Biosynthesis of other secondary metabolites

## Reactions
* Daidzin => Daidzein. Daidzin + H2O <=> Daidzein + beta-D-Glucose (R13051, EC 3.2.1.21). Catalysed by beta-glucosidase: bglS (MTCTRI2_0190).
* Genistin => Genistein. Genistin + H2O <=> Genistein + beta-D-Glucose (R13052, EC 3.2.1.21). Catalysed by beta-glucosidase: bglS.
* Isoquercitrin => Quercetin. Isoquercitrin + H2O <=> Quercetin + beta-D-Glucose (R13065, EC 3.2.1.21). Catalysed by beta-glucosidase: bglS.
* Naringenin 7-O-beta-D-glucoside => Naringenin. Naringenin 7-O-beta-D-glucoside + H2O <=> Naringenin + beta-D-Glucose (R13081, EC 3.2.1.21). Catalysed by beta-glucosidase: bglS.
